Phenylalanine metabolism in Escherichia coli 9 1649
Subsystem of AGORA2 Escherichia coli 9 1649, a genome-scale metabolic model of Escherichia coli 9 1649, version 2.01. It holds 20 reactions and 29 genes.

1. 3-deoxy-D-arabino-heptulosonate 7-phosphate synthetase, EC 4.1.2.15
   D-Erythrose 4-phosphate + H2O + Phosphoenolpyruvate → 2-Dehydro-3-deoxy-D-arabino-heptonate 7-phosphate + phosphate  (cytosol)
   Genes: unknown gene and (EC91649_RS15435 or EC91649_RS04350 or EC91649_RS20345) and unknown gene

2. 3-dehydroquinate synthase, EC 4.2.3.4
   2-Dehydro-3-deoxy-D-arabino-heptonate 7-phosphate → 3-Dehydroquinate + phosphate  (cytosol)
   Genes: WP_000439850.1 or EC91649_RS01335

3. 3-dehydroquinate dehydratase, irreversible, EC 4.2.1.10
   3-Dehydroquinate → 3-Dehydroshikimate + H2O  (cytosol)
   Genes: EC91649_RS15370

4. shikimate dehydrogenase, EC 1.1.1.25
   3-Dehydroshikimate + H+ + NADPH ⇌ NADP+ + Shikimate  (cytosol)
   Genes: EC91649_RS24775 or EC91649_RS15365 or WP_000451230.1 or WP_000383457.1

5. shikimate:NAD+ 3-oxidoreductase
   NAD+ + Shikimate ⇌ 3-Dehydroshikimate + H+ + NADH  (cytosol)
   Genes: WP_000383457.1

6. shikimate kinase, EC 2.7.1.71
   ATP + Shikimate → ADP + H+ + Shikimate 5-phosphate  (cytosol)
   Genes: 869685.3.4523_1.peg

7. 3-phosphoshikimate 1-carboxyvinyltransferase, EC 2.5.1.19
   Phosphoenolpyruvate + Shikimate 5-phosphate ⇌ 5-O-(1-Carboxyvinyl)-3-phosphoshikimate + phosphate  (cytosol)
   Genes: 869685.3.1871_6.peg

8. chorismate synthase, EC 4.2.3.5
   5-O-(1-Carboxyvinyl)-3-phosphoshikimate → chorismate + phosphate  (cytosol)
   Genes: 869685.3.3467.peg

9. chorismate mutase, EC 5.4.99.5
   chorismate → Prephenate  (cytosol)
   Genes: 869685.3.1359_10.peg or 869685.3.3704_10_13.peg or 869685.3.3705_10_23.peg

10. L-arogenate aminotransferase
   L-Arogenate + 2-Oxoglutarate ⇌ L-glutamate + Prephenate  (cytosol)
   Genes: EC91649_RS23760 or WP_001297164.1

11. Phenylalanine Transaminase, EC 2.6.1.1, 2.6.1.42, 2.6.1.5, 2.6.1.57, 2.6.1.58, 2.6.1.9
   2-Oxoglutarate + L-phenylalanine ⇌ L-glutamate + keto-phenylpyruvate  (cytosol)
   Genes: 869685.3.1891_16_21.peg or 869685.3.1891_16_21.peg or 869685.3.1993_21.peg or 869685.3.2468_21.peg or 869685.3.3147_20.peg or 869685.3.357_16.peg or 869685.3.3741_21.peg or 869685.3.704_21.peg or 869685.3.795_21.peg

12. Phenylpyruvate:Oxygen Oxidoreductase (Hydroxylating, Decarboxylating), EC 1.13.11.27
   O2 + keto-phenylpyruvate → 2-Hydroxyphenylacetate + CO2  (cytosol)
   Genes: EC91649_RS06705 or EC91649_RS06705

13. L-arogenate:2-oxoglutarate aminotransferase, EC 2.6.1.57
   L-Arogenate + Oxaloacetate ⇌ L-aspartate + Prephenate  (cytosol)
   Genes: 869685.3.1891_16_21.peg or 869685.3.1891_16_21.peg or 869685.3.1993_21.peg or 869685.3.2468_21.peg or 869685.3.3147_20.peg or 869685.3.357_16.peg or 869685.3.3741_21.peg or 869685.3.704_21.peg or 869685.3.795_21.peg

14. prephenate dehydratase, EC 4.2.1.51
   H+ + Prephenate → CO2 + H2O + keto-phenylpyruvate  (cytosol)
   Genes: 869685.3.3704_10_13.peg

15. L-quinate:NADP+ 3-oxidoreductase
   NADP+ + Quinate ⇌ 3-Dehydroquinate + H+ + NADPH  (cytosol)
   Genes: WP_000383457.1

16. Quinate:NAD+ 5-oxidoreductase
   NAD+ + Quinate ⇌ 3-Dehydroquinate + H+ + NADH  (cytosol)
   Genes: WP_000383457.1

17. Phenylacetate Coenzyme A Ligase, EC 6.2.1.30
   ATP + CoA + phenylacetate → AMP + phenylacetyl-CoA(4-) + Diphosphate  (cytosol)

18. predicted multicomponent oxygenase/reductase subunit for phenylacetic acid degradation, EC 1.14.13.149
   H2O + O2 + phenylacetyl-CoA(4-) → cis-dihydrodiol derivative of phenylacetyl-CoA  (cytosol)

19. Beta-ketoadipyl-CoA thiolase, EC 2.3.1.16
   CoA + cis-dihydrodiol derivative of phenylacetyl-CoA + H2O → Acetyl-CoA + 3-hydroxyadipyl-CoA  (cytosol)

20. L-Phenylalanine Carboxy-Lyase, EC 4.1.1.28, 4.1.1.53
   H+ + L-phenylalanine → CO2 + 2-phenylethanamine  (cytosol)
   Genes: EC91649_RS03190 or WP_001005579.1

Genes: 869685.3.1359_10.peg, 869685.3.3704_10_13.peg, 869685.3.3705_10_23.peg, 869685.3.3467.peg, EC91649_RS15435, EC91649_RS04350, EC91649_RS20345, WP_000439850.1, EC91649_RS01335, EC91649_RS15370, EC91649_RS23760, WP_001297164.1, 869685.3.1891_16_21.peg, 869685.3.1993_21.peg, 869685.3.2468_21.peg, 869685.3.3147_20.peg, 869685.3.357_16.peg, 869685.3.3741_21.peg, 869685.3.704_21.peg, 869685.3.795_21.peg, EC91649_RS03190, WP_001005579.1, EC91649_RS06705, 869685.3.1871_6.peg, WP_000383457.1, EC91649_RS24775, EC91649_RS15365, WP_000451230.1, 869685.3.4523_1.peg